Path2Models BMID000000142581: Cyanoamino acid metabolism
Organism: Listeria monocytogenes SLCC2372
8 reactions and 7 genes.
The model assigns no subsystems; reactions are grouped by the KEGG pathway of their KEGG reaction, so a group may be only a fragment of its pathway. Arrows are two-way because the pipeline did not curate directions.

1. 5,10-Methylenetetrahydrofolate:glycine hydroxymethyltransferase (MNXR2619_i), EC 2.1.2.1
   (6R)-5,10-methylenetetrahydrofolate + H2O + glycine <-> L-serine + (6S)-5,6,7,8-tetrahydrofolate  (intracellular)
   Genes: LMOSLCC2372_2602 or LMOSLCC2372_1409

2. RXN-5341.c (MNXR22682_i), EC 3.2.1.21
   H2O + linamarin <-> beta-D-glucose + 2-hydroxy-2-methylpropanenitrile  (intracellular)
   Genes: LMOSLCC2372_0374 or LMOSLCC2372_1795 or LMOSLCC2372_2860

3. RXN-9674.c (MNXR23958_i), EC 3.2.1.21
   beta-D-glucose + (2R)-2-hydroxy-2-methylbutanenitrile <-> lotaustralin + H2O  (intracellular)
   Genes: LMOSLCC2372_0374 or LMOSLCC2372_1795 or LMOSLCC2372_2860

4. RXN-9588.c (MNXR12066_i), EC 3.2.1.-, 3.2.1.21
   H2O + dhurrin <-> beta-D-glucose + (S)-4-hydroxymandelonitrile  (intracellular)
   Genes: LMOSLCC2372_0374 or LMOSLCC2372_1795 or LMOSLCC2372_2860

5. amygdalin beta-glucosidase (MNXR8496_i), EC 3.2.1.117, 3.2.1.21
   H2O + (R)-amygdalin <-> (R)-prunasin + D-glucopyranose  (intracellular)
   Genes: LMOSLCC2372_0374 or LMOSLCC2372_1795 or LMOSLCC2372_2860

6. (R)-Prunasin beta-D-glucohydrolase (MNXR8497_i), EC 3.2.1.118, 3.2.1.21
   H2O + (R)-prunasin <-> mandelonitrile + D-glucopyranose  (intracellular)
   Genes: LMOSLCC2372_0374 or LMOSLCC2372_1795 or LMOSLCC2372_2860

7. L-Asparagine amidohydrolase (MNXR842_i), EC 3.5.1.1, 3.5.1.38, 3.5.5.4
   NH4(+) + L-aspartate(1-) <-> L-asparagine zwitterion + H2O  (intracellular)
   Genes: LMOSLCC2372_2007 or LMOSLCC2372_1728

8. L-aspartate:ammonia ligase (AMP-forming) (MNXR844_i), EC 6.3.1.1, 6.3.5.4
   H(+) + diphosphate(3-) + AMP + L-asparagine zwitterion <-> NH4(+) + ATP + L-aspartate(1-)  (intracellular)
   Genes: LMOSLCC2372_1728 or LMOSLCC2372_2007